One subsystem of carveme_model (segrelab/GEM-atcc27126), a genome-scale metabolic model of an organism or community that the file does not name: 51 reactions and 15 genes.
The model file names no subsystems; reactions are grouped by the subsystem or pathway that their identifiers have in BiGG, VMH, KEGG or MetaCyc, so a group may be only a fragment of its pathway.

1. S-adenosylmethione:2-demethylmenaquinone methyltransferase
   2-Demethylmenaquinone 8 + S-Adenosyl-L-methionine -> S-Adenosyl-L-homocysteine + H+ + Menaquinone 8  (cytosol)
   Genes: WP_014950941.1

2. L-aspartate oxidase
   L-Aspartate + Menaquinone 8 -> H+ + Iminoaspartate + Menaquinol 8  (cytosol)
   Genes: WP_051129059.1

3. Quinolinate synthase, EC 2.5.1.72
   Dihydroxyacetone phosphate + Iminoaspartate -> 2 H2O + Phosphate + Quinolinate  (cytosol)

4. Nicotinate-nucleotide diphosphorylase (carboxylating), EC 2.4.2.19
   2 H+ + 5-Phospho-alpha-D-ribose 1-diphosphate + Quinolinate -> CO2 + Nicotinate D-ribonucleotide + Diphosphate  (cytosol)

5. L-aspartate oxidase
   L-Aspartate + Ubiquinone-8 -> H+ + Iminoaspartate + Ubiquinol-8  (cytosol)
   Genes: WP_051129059.1

6. L-aspartate oxidase, EC 1.5.99
   L-Aspartate + Fumarate -> H+ + Iminoaspartate + Succinate  (cytosol)
   Genes: WP_051129059.1

7. L-aspartate oxidase, EC 1.4.3.16
   L-Aspartate + O2 -> Hydrogen peroxide + H+ + Iminoaspartate  (cytosol)
   Genes: WP_051129059.1

8. 1,4-dihydroxy-2-napthoyl-CoA synthase
   H+ + O-Succinylbenzoyl-CoA -> 1,4-dihydroxy-2-napthoyl-CoA + H2O  (cytosol)

9. 1,4-dihydroxy-2-napthoyl-CoA thioesterase
   1,4-dihydroxy-2-napthoyl-CoA + H2O -> CoA + 1,4-Dihydroxy-2-naphthoate + H+  (cytosol)
   Genes: WP_014948865.1

10. FAD reductase, EC 1.5.1.30, 1.5.1.45
   FAD + H+ + NADPH -> FADH2 + NADP+  (cytosol)
   Genes: WP_014950718.1

11. Fe(III) reduction
   FADH2 + 2 Iron (Fe3+) -> FAD + 2 Fe2+ + 2 H+  (cytosol)
   Genes: WP_014950927.1

12. FMN adenylyltransferase, EC 2.7.7.2
   ATP + FMN C17H19N4O9P + H+ -> FAD + Diphosphate  (cytosol)

13. FMN reductase, EC 1.5.1.-, 1.5.1.36, 1.5.1.39, 1.5.1.41, 1.5.1.42
   FMN C17H19N4O9P + H+ + NADH -> Reduced FMN + NAD+  (cytosol)
   Genes: WP_014950927.1

14. MNXR18583
   Reduced FMN + NADH + O2 <-> H+ + Barbiturate + 5,6-Dimethylbenzimidazole + D-Erythrose 4-phosphate + H2O + NAD+  (cytosol)

15. Erythrose 4-phosphate dehydrogenase, EC 1.2.1.72
   D-Erythrose 4-phosphate + H2O + NAD+ <-> 4-Phospho-D-erythronate + 2 H+ + NADH  (cytosol)

16. Erythronate 4-phosphate (4per) dehydrogenase, EC 1.1.1.290
   4-Phospho-D-erythronate + NAD+ <-> H+ + NADH + 2-Oxo-3-hydroxy-4-phosphobutanoate  (cytosol)

17. O-Phospho-4-hydroxy-L-threonine:2-oxoglutarate aminotransferase, EC 2.6.1.52
   L-Glutamate + 2-Oxo-3-hydroxy-4-phosphobutanoate <-> 2-Oxoglutarate + O-Phospho-4-hydroxy-L-threonine  (cytosol)

18. Pyridoxine 5'-phosphate synthase
   1-deoxy-D-xylulose 5-phosphate + NAD+ + O-Phospho-4-hydroxy-L-threonine -> CO2 + 2 H2O + H+ + NADH + Pyridoxine 5'-phosphate + Phosphate  (cytosol)

19. Pyridoxine 5'-phosphate oxidase (anaerboic
   NAD+ + Pyridoxine 5'-phosphate -> H+ + NADH + Pyridoxal 5'-phosphate  (cytosol)

20. Pyridoxal 5-phosphate synthase, EC 4.3.3.6
   Glyceraldehyde 3-phosphate + L-Glutamine + D-Ribulose 5-phosphate <-> L-Glutamate + 3 H2O + H+ + Phosphate + Pyridoxal 5'-phosphate  (cytosol)

21. Dihydrofolate synthase, EC 6.3.2.12, 6.3.2.17
   ATP + Dihydropteroate + L-Glutamate -> ADP + 7,8-Dihydrofolate + H+ + Phosphate  (cytosol)

22. Dihydrofolate reductase, EC 1.5.1.3
   7,8-Dihydrofolate + H+ + NADPH <-> NADP+ + 5,6,7,8-Tetrahydrofolate  (cytosol)

23. FMN reductase, EC 1.5.1.-, 1.5.1.38, 1.5.1.39
   FMN C17H19N4O9P + H+ + NADPH -> Reduced FMN + NADP+  (cytosol)
   Genes: WP_014950718.1 or WP_014950927.1

24. 2-C-methyl-D-erythritol 2,4-cyclodiphosphate synthase, EC 4.6.1.12
   2-phospho-4-(cytidine 5'-diphospho)-2-C-methyl-D-erythritol -> 2-C-methyl-D-erythritol 2,4-cyclodiphosphate + CMP  (cytosol)
   Genes: WP_014948162.1

25. 2C-methyl-D-erythritol 2,4 cyclodiphosphate dehydratase
   2-C-methyl-D-erythritol 2,4-cyclodiphosphate + NADH -> 1-hydroxy-2-methyl-2-(E)-butenyl 4-diphosphate + H2O + NAD+  (cytosol)
   Genes: WP_014950167.1

26. 1-hydroxy-2-methyl-2-(E)-butenyl 4-diphosphate reductase (dmpp), EC 1.17.1.2
   1-hydroxy-2-methyl-2-(E)-butenyl 4-diphosphate + H+ + NADH -> Dimethylallyl diphosphate + H2O + NAD+  (cytosol)
   Genes: WP_014950128.1

27. Dimethylallyltranstransferase, EC 2.5.1.1
   Dimethylallyl diphosphate + Isopentenyl diphosphate -> Geranyl diphosphate + Diphosphate  (cytosol)
   Genes: WP_014950084.1

28. Geranyltranstransferase, EC 2.5.1.10
   Geranyl diphosphate + Isopentenyl diphosphate -> Farnesyl diphosphate + Diphosphate  (cytosol)
   Genes: WP_014950084.1

29. Octaprenyl pyrophosphate synthase, EC 2.5.1.90
   Farnesyl diphosphate + 5 Isopentenyl diphosphate -> All-trans-Octaprenyl diphosphate + 5 Diphosphate  (cytosol)
   Genes: WP_014948150.1

30. Undecaprenyl diphosphate synthase, EC 2.5.1.31
   Farnesyl diphosphate + 8 Isopentenyl diphosphate + H+ -> 8 Diphosphate + Undecaprenyl diphosphate  (cytosol)

31. 1-hydroxy-2-methyl-2-(E)-butenyl 4-diphosphate reductase (ipdp), EC 1.17.1.2
   1-hydroxy-2-methyl-2-(E)-butenyl 4-diphosphate + H+ + NADH -> H2O + Isopentenyl diphosphate + NAD+  (cytosol)
   Genes: WP_014950128.1

32. NAD diphosphatase, EC 3.6.1.22, 3.6.1.9
   H2O + NAD+ -> AMP + 2 H+ + NMN  (cytosol)
   Genes: WP_014949425.1 or WP_014951101.1

33. Nicotinamide-nucleotide adenylyltransferase, EC 2.7.7.1, 2.7.7.18
   ATP + H+ + NMN -> NAD+ + Diphosphate  (cytosol)
   Genes: WP_231513069.1

34. NAD kinase, EC 2.7.1.23
   ATP + NAD+ -> ADP + H+ + NADP+  (cytosol)

35. NAD synthase (nh3), EC 6.3.1.5, 6.3.5.1
   ATP + Deamino-NAD+ + Ammonium -> AMP + H+ + NAD+ + Diphosphate  (cytosol)
   Genes: WP_014950116.1

36. PDBL_4
   Dihydroxyacetone phosphate + L-Glutamine + Alpha-D-Ribose 5-phosphate -> L-Glutamate + 3 H2O + H+ + Phosphate + Pyridoxal 5'-phosphate  (cytosol)

37. Isochorismate synthase, EC 5.4.4.2
   Chorismate <-> Isochorismate  (cytosol)

38. Phosphopantothenoylcysteine decarboxylase, EC 4.1.1.36
   N-((R)-4-Phosphopantothenoyl)-L-cysteine + H+ -> CO2 + Pantetheine 4'-phosphate  (cytosol)

39. Pantetheine-phosphate adenylyltransferase, EC 2.7.7.3
   ATP + H+ + Pantetheine 4'-phosphate -> Dephospho-CoA + Diphosphate  (cytosol)

40. Pyridoxine kinase, EC 2.7.1.35
   ATP + Pyridoxine -> ADP + H+ + Pyridoxine 5'-phosphate  (cytosol)

41. O-succinylbenzoate-CoA synthase, EC 4.2.1.113
   2-Succinyl-6-hydroxy-2,4-cyclohexadiene-1-carboxylate -> H2O + O-Succinylbenzoate  (cytosol)

42. 4-aminobenzoate synthase, EC 4.1.3.38
   4-amino-4-deoxychorismate -> 4-Aminobenzoate + H+ + Pyruvate  (cytosol)

43. 1-deoxy-D-xylulose 5-phosphate synthase, EC 2.2.1.7
   Glyceraldehyde 3-phosphate + H+ + Pyruvate -> CO2 + 1-deoxy-D-xylulose 5-phosphate  (cytosol)

44. 1-deoxy-D-xylulose reductoisomerase, EC 1.1.1.267
   1-deoxy-D-xylulose 5-phosphate + H+ + NADPH -> 2-C-methyl-D-erythritol 4-phosphate + NADP+  (cytosol)

45. 2-C-methyl-D-erythritol 4-phosphate cytidylyltransferase, EC 2.7.7.60
   2-C-methyl-D-erythritol 4-phosphate + CTP + H+ -> 4-(cytidine 5'-diphospho)-2-C-methyl-D-erythritol + Diphosphate  (cytosol)
   Genes: WP_014948163.1

46. Aspartate 1-decarboxylase, EC 4.1.1.11, 4.1.1.15
   L-Aspartate + H+ -> Beta-Alanine + CO2  (cytosol)

47. Pantothenate synthase, EC 6.3.2.1
   Beta-Alanine + ATP + (R)-Pantoate -> AMP + H+ + (R)-Pantothenate + Diphosphate  (cytosol)

48. Pantothenate kinase, EC 2.7.1.33
   ATP + (R)-Pantothenate -> D-4'-Phosphopantothenate + ADP + H+  (cytosol)

49. GTP cyclohydrolase I, EC 3.5.4.16
   GTP + H2O -> 2-Amino-4-hydroxy-6-(erythro-1,2,3-trihydroxypropyl)dihydropteridine triphosphate + Formate + H+  (cytosol)

50. 3-methyl-2-oxobutanoate hydroxymethyltransferase, EC 2.1.2.11
   3-Methyl-2-oxobutanoate + H2O + 5,10-Methylenetetrahydrofolate -> 2-Dehydropantoate + 5,6,7,8-Tetrahydrofolate  (cytosol)

51. 2-dehydropantoate 2-reductase, EC 1.1.1.169
   2-Dehydropantoate + H+ + NADPH -> NADP+ + (R)-Pantoate  (cytosol)

Genes: WP_014950941.1, WP_051129059.1, WP_014948865.1, WP_014950084.1, WP_014950128.1, WP_014950718.1, WP_014950927.1, WP_014950167.1, WP_014948162.1, WP_014948163.1, WP_014949425.1, WP_014951101.1, WP_014950116.1, WP_231513069.1, WP_014948150.1

Subsystem: Cofactor and Prosthetic Group Biosynthesis